Aminosugar metabolism in Serratia marcescens Db11
Subsystem of AGORA 1.03 Serratia marcescens Db11, a genome-scale metabolic model of Serratia marcescens Db11. It holds 15 reactions and 16 genes.

1. Hexosaminidase, EC 3.2.1.52
   N,N-diacetylchitobiose + Water <=> 2 N-acetyl-D-glucosamine  (cytosol)
   Genes: g.245248.CDS.991 or g.245248.CDS.4650 or g.245248.CDS.1405

2. N-Acetylglucosamine Kinase, EC 2.7.1.59
   N-acetyl-D-glucosamine + ATP => N-acetyl-D-glucosamine 6-phosphate(2-) + ADP + proton  (cytosol)

3. Phosphoacetylglucosamine Mutase, EC 5.4.2.3
   N-acetyl-D-glucosamine 6-phosphate(2-) <=> N-Acetyl-D-glucosamine 1-phosphate  (cytosol)
   Genes: g.245248.CDS.4531

4. UDP-N-Acetylglucosamine Diphosphorylase, EC 2.7.7.23
   N-Acetyl-D-glucosamine 1-phosphate + proton + UTP => Diphosphate + UDP-N-acetyl-alpha-D-glucosamine(2-)  (cytosol)
   Genes: 615.1.peg.3649

5. UDP-N-acetylglucosamine 2-epimerase, EC 5.1.3.14
   UDP-N-acetyl-alpha-D-glucosamine(2-) <=> UDP-N-acetyl-D-mannosamine  (cytosol)
   Genes: g.245248.CDS.4439

6. UDP-N-acetyl-D-glucosamine 2-epimerase (Hydrolysis), EC 3.2.1.183, 5.1.3.14, 5.1.3.7
   Water + UDP-N-acetyl-alpha-D-glucosamine(2-) <=> N-acetyl-D-mannosamine + proton + UDP  (cytosol)
   Genes: g.245248.CDS.4439

7. UDP-N-Acetylglucosamine 4-Epimerase, EC 5.1.3.2, 5.1.3.7
   UDP-N-acetyl-alpha-D-glucosamine(2-) <=> UDP-N-acetyl-D-galactosamine(2-)  (cytosol)
   Genes: g.245248.CDS.2014 or g.245248.CDS.780 or g.245248.CDS.4069

8. UDP-N-acetylglucosamine acyltransferase, EC 2.3.1.129
   (R)-3-Hydroxytetradecanoyl-[acyl-carrier protein] + UDP-N-acetyl-alpha-D-glucosamine(2-) <=> acyl carrier protein + UDP-3-O-(3-hydroxytetradecanoyl)-N-acetylglucosamine  (cytosol)
   Genes: g.245248.CDS.3713

9. UDP-N-acetylglucosamine 1-carboxyvinyltransferase (EC 2.5.1.7)
   Phosphoenolpyruvate + UDP-N-acetyl-alpha-D-glucosamine(2-) <=> hydrogenphosphate + UDP-N-acetyl-3-O-(1-carboxyvinyl)-D-glucosamine  (cytosol)
   Genes: g.245248.CDS.3075

10. N-Acetylglucosamine-6-Phosphate Deacetylase, EC 3.5.1.25
   N-acetyl-D-glucosamine 6-phosphate(2-) + Water => acetate + D-Glucosamine 6-phosphate  (cytosol)
   Genes: g.245248.CDS.822

11. Glucosamine-6-Phosphate Deaminase, EC 3.5.99.6
   D-Glucosamine 6-phosphate + Water => D-Fructose 6-phosphate + Ammonium  (cytosol)
   Genes: g.245248.CDS.607

12. Glutamine-Fructose-6-Phosphate Transaminase, EC 2.6.1.16
   D-Fructose 6-phosphate + L-glutamine => D-Glucosamine 6-phosphate + L-glutamate(1-)  (cytosol)
   Genes: 615.1.peg.3650

13. N-acetylmannosamine 6-phosphate epimerase, EC 5.1.3.9
   N-acetyl-D-mannosamine 6-phosphate(2-) <=> N-acetyl-D-glucosamine 6-phosphate(2-)  (cytosol)
   Genes: g.245248.CDS.257

14. CDPglucose 4,6-hydro-lyase
   CDPglucose => CDP-4-dehydro-6-deoxy-D-glucose + Water  (cytosol)
   Genes: g.245248.CDS.162

15. Hexokinase (D-Glucosamine:ATP), EC 2.7.1.1, 2.7.1.8
   ATP + D-Glucosamine => ADP + D-Glucosamine 6-phosphate + proton  (cytosol)